Selenoamino acid metabolism in an organism or community that the file does not name
Subsystem of SRR9221915.asm1 (Gibbons-Lab/2021_microbiome_course_data), a genome-scale metabolic model of an organism or community that the file does not name. It holds 4 reactions and 2 genes.
The model file names no subsystems; reactions are grouped by the subsystem or pathway that their identifiers have in BiGG, VMH, KEGG or MetaCyc, so a group may be only a fragment of its pathway.

reaction | equation | compartment | EC | gene rule | PMID
Se-Adenosylselenohomocysteine hydrolase | H2O + Se-Adenosylselenohomocysteine → Adenosine + Selenohomocysteine | cytosol | 3.3.1.1 | k141_54_504 | -
Se-Adenosylselenohomocysteine hydrolase | H2O + Se-Adenosylselenohomocysteine ⇌ Adenosine + Selenohomocysteine | cytosol | 3.3.1.1 | - | -
O3-Acetyl-L-serine acetate-lyase (adding hydrogen sulfide), cytosol | O-Acetyl-L-serine + Selenide → Acetate + Selenocysteine | cytosol | 2.5.1.47 | k141_39_5 | -
Selenocysteine lyase (nadph) | NADPH + Selenocysteine → L-Alanine + NADP+ + Selenide | cytosol | - | - | -

Genes: k141_39_5, k141_54_504